filtered-Reactions.tbl (DriesClose/Validation-PaRMMoSaHN): nicotine biosynthesis
Organism: an organism or community that the file does not name
5 reactions and 3 genes.

- H2O + O2 + L-Aspartate → H2O2 + NH3 + Oxaloacetate in the cytosol. L-Aspartic acid:oxygen oxidoreductase (deaminating) (EC 1.4.3.16), encoded by BPNJPA_15105 or BPNJPA_15110. KEGG R00357; MetaNetX MNXR96088.
- O2 + L-Aspartate → H+ + H2O2 + Iminoaspartate in the cytosol. L-aspartate:oxygen oxidoreductase (EC 1.4.3.16), encoded by BPNJPA_15105 or BPNJPA_15110. KEGG R00481; MetaNetX MNXR96094.
- Iminoaspartate + Glycerone-phosphate → 2 H2O + Phosphate + Quinolinate in the cytosol. glycerone phosphate:iminosuccinate alkyltransferase (cyclizing) (EC 2.5.1.72), encoded by BPNJPA_15115. KEGG R04292; MetaNetX MNXR103400.
- H+ + PRPP + Quinolinate → CO2 + PPi + Nicotinate ribonucleotide in the cytosol. Nicotinate-nucleotide:pyrophosphate phosphoribosyltransferase (carboxylating) (EC 2.4.2.19), encoded by BPNJPA_15105 or BPNJPA_15110. KEGG R03348; MetaNetX MNXR101980.
- L-Aspartate + Fumarate → H+ + Iminoaspartate + Succinate in the cytosol. L-aspartate : fumarate oxidoreductase (deaminating) (EC 1.4.3.16), encoded by BPNJPA_15105 or BPNJPA_15110.